Pathway: Biosynthesis of cofactors - Streptomyces aquilus (part 2 of 2)
KEGG pathway saqu01240
Organism: Streptomyces aquilus (Prokaryotes > Bacteria > Actinomycetota > Streptomyces)
Projected from a reference pathway through KEGG orthologs, so not all of it need apply to this organism.

## Cobalamin biosynthesis, aerobic, uroporphyrinogen III => precorrin 2 => cobyrinate a,c-diamide (module M00925, partly present)
Step 11: Hydrogenobyrinate a,c diamide => Cob(II)yrinate a,c diamide. Hydrogenobyrinate a,c diamide + Cobalt ion + ATP + H2O <=> Cob(II)yrinate a,c diamide + Orthophosphate + ADP + H+ (R05227, EC 6.6.1.2). Catalysed by cobaltochelatase CobN: cobN (EJC51_12370).

## Riboflavin biosynthesis, plants and bacteria, GTP => riboflavin/FMN/FAD (module M00125, partly present)
Step 1: GTP => 2,5-Diamino-6-(5-phospho-D-ribosylamino)pyrimidin-4(3H)-one. GTP + 4 H2O <=> Formate + 2,5-Diamino-6-(5-phospho-D-ribosylamino)pyrimidin-4(3H)-one + 2 Orthophosphate (R00425, EC 3.5.4.25). Catalysed by GTP cyclohydrolase II: EJC51_23760, ribA (EJC51_38665); 3,4-dihydroxy 2-butanone 4-phosphate synthase / GTP cyclohydrolase II: EJC51_09780.
Step 2: 2,5-Diamino-6-(5-phospho-D-ribosylamino)pyrimidin-4(3H)-one => 5-Amino-6-(5'-phosphoribosylamino)uracil. Reaction R03459. No gene is listed for this step.
Step 3: 5-Amino-6-(5'-phosphoribosylamino)uracil => 5-Amino-6-(5'-phospho-D-ribitylamino)uracil. Reaction R03458. No gene is listed for this step.
Step 4: 5-Amino-6-(5'-phospho-D-ribitylamino)uracil => 5-Amino-6-(1-D-ribitylamino)uracil. Reaction R07280. No gene is listed for this step.
Step 5: New starting compound: D-Ribulose 5-phosphate => L-3,4-Dihydroxybutan-2-one 4-phosphate. D-Ribulose 5-phosphate <=> L-3,4-Dihydroxybutan-2-one 4-phosphate + Formate (R07281, EC 4.1.99.12). Catalysed by 3,4-dihydroxy 2-butanone 4-phosphate synthase / GTP cyclohydrolase II: EJC51_09780.
Step 6: 5-Amino-6-(1-D-ribitylamino)uracil + L-3,4-Dihydroxybutan-2-one 4-phosphate => 6,7-Dimethyl-8-(D-ribityl)lumazine. 5-Amino-6-(1-D-ribitylamino)uracil + L-3,4-Dihydroxybutan-2-one 4-phosphate <=> 6,7-Dimethyl-8-(D-ribityl)lumazine + 2 H2O + Orthophosphate (R04457, EC 2.5.1.78). Catalysed by 6,7-dimethyl-8-ribityllumazine synthase: EJC51_09775.
Step 7: 6,7-Dimethyl-8-(D-ribityl)lumazine => Riboflavin. 2 6,7-Dimethyl-8-(D-ribityl)lumazine <=> Riboflavin + 5-Amino-6-(1-D-ribitylamino)uracil (R00066, EC 2.5.1.9). Catalysed by riboflavin synthase: EJC51_09790.
Step 8: Riboflavin => FMN. ATP + Riboflavin <=> ADP + FMN (R00549, EC 2.7.1.26). Catalysed by riboflavin kinase / FMN adenylyltransferase: EJC51_34735.
Step 9: FMN => FAD. ATP + FMN <=> Diphosphate + FAD (R00161, EC 2.7.7.2). Catalysed by riboflavin kinase / FMN adenylyltransferase: EJC51_34735.

## De novo pyrimidine biosynthesis, glutamine (+ PRPP) => UMP (module M00051, partly present)
Step 1: L-Glutamine => Carbamoyl phosphate. 2 ATP + L-Glutamine + HCO3- + H2O <=> 2 ADP + Orthophosphate + L-Glutamate + Carbamoyl phosphate (R00575, EC 6.3.5.5). Catalysed by carbamoyl-phosphate synthase large subunit: EJC51_00200, EJC51_09970, EJC51_47345; carbamoyl-phosphate synthase small subunit: EJC51_09975.
Step 2: Carbamoyl phosphate => N-Carbamoyl-L-aspartate. Carbamoyl phosphate + L-Aspartate <=> Orthophosphate + N-Carbamoyl-L-aspartate (R01397, EC 2.1.3.2). Catalysed by aspartate carbamoyltransferase catalytic subunit: EJC51_09990.
Step 3: N-Carbamoyl-L-aspartate => (S)-Dihydroorotate. (S)-Dihydroorotate + H2O <=> N-Carbamoyl-L-aspartate (R01993, EC 3.5.2.3). Catalysed by dihydroorotase: EJC51_09985.
Step 4: (S)-Dihydroorotate => Orotate. (S)-Dihydroorotate + Quinone <=> Orotate + Hydroquinone (R01868, EC 1.3.5.2). Catalysed by dihydroorotate dehydrogenase: EJC51_09965.
Step 5: Orotate + 5-Phospho-alpha-D-ribose 1-diphosphate => Orotidine 5'-phosphate. Orotidine 5'-phosphate + Diphosphate <=> Orotate + 5-Phospho-alpha-D-ribose 1-diphosphate (R01870, EC 2.4.2.10). Catalysed by orotate phosphoribosyltransferase: EJC51_26365.
Step 6: Orotidine 5'-phosphate => UMP. Orotidine 5'-phosphate <=> UMP + CO2 (R00965, EC 4.1.1.23). Catalysed by orotidine-5'-phosphate decarboxylase: pyrF (EJC51_09960).

## Thiamine biosynthesis, prokaryotes, AIR (+ DXP/glycine) => TMP/TPP (module M00895, partly present)
Step 1: Sulfur-carrier protein => Adenylyl-[sulfur-carrier protein]. Reaction R07459. No gene is listed for this step.
Step 2: Adenylyl-[sulfur-carrier protein] => Thiocarboxy-[sulfur-carrier protein]. Reaction R07461. No gene is listed for this step.
Step 3: New starting compound: Glycine => Iminoglycine. Glycine + Oxygen <=> Iminoglycine + Hydrogen peroxide (R07463, EC 1.4.3.19). Catalysed by glycine oxidase: thiO (EJC51_14175).
Step 4: 1-Deoxy-D-xylulose 5-phosphate + Iminoglycine + Thiocarboxy-[sulfur-carrier protein] => 2-[(2R,5Z)-2-Carboxy-4-methylthiazol-5(2H)-ylidene]ethyl phosphate. 1-Deoxy-D-xylulose 5-phosphate + Iminoglycine + Thiocarboxy-[sulfur-carrier protein] <=> 2-[(2R,5Z)-2-Carboxy-4-methylthiazol-5(2H)-ylidene]ethyl phosphate + Sulfur-carrier protein + 2 H2O (R10247, EC 2.8.1.10). Catalysed by thiazole synthase: EJC51_14185.
Step 5: 2-[(2R,5Z)-2-Carboxy-4-methylthiazol-5(2H)-ylidene]ethyl phosphate => 2-(2-Carboxy-4-methylthiazol-5-yl)ethyl phosphate. Reaction R09977. No gene is listed for this step.
Step 6: New starting compound: Aminoimidazole ribotide => 4-Amino-2-methyl-5-(phosphooxymethyl)pyrimidine. Aminoimidazole ribotide + S-Adenosyl-L-methionine <=> 4-Amino-2-methyl-5-(phosphooxymethyl)pyrimidine + 5'-Deoxyadenosine + L-Methionine + Formate + CO (R03472, EC 4.1.99.17). Catalysed by phosphomethylpyrimidine synthase: thiC (EJC51_24505).
Step 7: 4-Amino-2-methyl-5-(phosphooxymethyl)pyrimidine => 4-Amino-5-hydroxymethyl-2-methylpyrimidine diphosphate. ATP + 4-Amino-2-methyl-5-(phosphooxymethyl)pyrimidine <=> ADP + 4-Amino-5-hydroxymethyl-2-methylpyrimidine diphosphate (R04509, EC 2.7.4.7). Catalysed by hydroxymethylpyrimidine/phosphomethylpyrimidine kinase: thiD (EJC51_34080).
Step 8: 4-Amino-5-hydroxymethyl-2-methylpyrimidine diphosphate + 2-(2-Carboxy-4-methylthiazol-5-yl)ethyl phosphate => Thiamin monophosphate. 4-Amino-5-hydroxymethyl-2-methylpyrimidine diphosphate + 2-(2-Carboxy-4-methylthiazol-5-yl)ethyl phosphate <=> Thiamin monophosphate + Diphosphate + CO2 (R10712, EC 2.5.1.3). Catalysed by thiamine-phosphate pyrophosphorylase: EJC51_14155.
Step 9: Thiamin monophosphate => Thiamin diphosphate. ATP + Thiamin monophosphate <=> ADP + Thiamin diphosphate (R00617, EC 2.7.4.16). Catalysed by thiamine-monophosphate kinase: EJC51_34075.

## NAD biosynthesis, tryptophan => quinolinate => NAD (module M00912, partly present)
Step 1: L-Tryptophan => L-Formylkynurenine. L-Tryptophan + Oxygen <=> L-Formylkynurenine (R00678, EC 1.13.11.11). Catalysed by tryptophan 2,3-dioxygenase: EJC51_26385.
Step 2: L-Formylkynurenine => L-Kynurenine. Reaction R01959. No gene is listed for this step.
Step 3: L-Kynurenine => 3-Hydroxy-L-kynurenine. Reaction R01960. No gene is listed for this step.
Step 4: 3-Hydroxy-L-kynurenine => 3-Hydroxyanthranilate. 3-Hydroxy-L-kynurenine + H2O <=> 3-Hydroxyanthranilate + L-Alanine (R02668, EC 3.7.1.3). Catalysed by kynureninase: kynU (EJC51_26390).
Step 5: 3-Hydroxyanthranilate => 2-Amino-3-carboxymuconate semialdehyde. Reaction R02665. No gene is listed for this step.
Step 6: 2-Amino-3-carboxymuconate semialdehyde => Quinolinate. Quinolinate + H2O <=> 2-Amino-3-carboxymuconate semialdehyde (R04293). Non-enzymatic.
Step 7: Quinolinate => Nicotinate D-ribonucleotide. Reaction R03348 (EJC51_27440), as in step 3 of module M00115.
Step 8: Nicotinate D-ribonucleotide => Deamino-NAD+. Reaction R03005 (EJC51_17010), as in step 4 of module M00115.
Step 9: Deamino-NAD+ => NAD+. Reaction R00257 (EJC51_14930), as in step 5 of module M00115.

## Molybdenum cofactor biosynthesis, GTP => molybdenum cofactor (module M00880, partly present)
Step 1: GTP => (8S)-3',8-Cyclo-7,8-dihydroguanosine 5'-triphosphate. GTP + S-Adenosyl-L-methionine + Reduced acceptor <=> (8S)-3',8-Cyclo-7,8-dihydroguanosine 5'-triphosphate + 5'-Deoxyadenosine + L-Methionine + Acceptor (R09394, EC 4.1.99.22). Catalysed by GTP 3',8-cyclase: moaA (EJC51_12160).
Step 2: (8S)-3',8-Cyclo-7,8-dihydroguanosine 5'-triphosphate => Precursor Z. (8S)-3',8-Cyclo-7,8-dihydroguanosine 5'-triphosphate + H2O <=> Precursor Z + Diphosphate (R11372, EC 4.6.1.17). Catalysed by cyclic pyranopterin monophosphate synthase: moaC (EJC51_21640).
Step 3: Precursor Z => Molybdopterin. Precursor Z + 2 Thiocarboxy-[sulfur-carrier protein] <=> Molybdopterin + 2 Sulfur-carrier protein (R09395, EC 2.8.1.12). Catalysed by molybdopterin synthase catalytic subunit: EJC51_32005.
Step 4: Molybdopterin => Adenylated molybdopterin. Reaction R09726. No gene is listed for this step.
Step 5: Adenylated molybdopterin => Molybdoenzyme molybdenum cofactor. Adenylated molybdopterin + Molybdate <=> Molybdoenzyme molybdenum cofactor + AMP + H2O (R09735, EC 2.10.1.1). Catalysed by molybdopterin molybdotransferase: EJC51_21645, EJC51_25120.

## C1-unit interconversion, prokaryotes (module M00140, partly present)
Step 1: Tetrahydrofolate => 5,10-Methylenetetrahydrofolate. 5,10-Methylenetetrahydrofolate + Glycine + H2O <=> Tetrahydrofolate + L-Serine (R00945, EC 2.1.2.1). Catalysed by glycine hydroxymethyltransferase: EJC51_07150, EJC51_29995, EJC51_32830, EJC51_33490.
Step 2: 5,10-Methylenetetrahydrofolate <=> 5,10-Methenyltetrahydrofolate. 5,10-Methylenetetrahydrofolate + NADP+ <=> 5,10-Methenyltetrahydrofolate + NADPH (R01220, EC 1.5.1.5). Catalysed by methylenetetrahydrofolate dehydrogenase (NADP+) / methenyltetrahydrofolate cyclohydrolase: EJC51_07180, EJC51_29865, EJC51_41710, EJC51_43245.
Step 3: 5,10-Methenyltetrahydrofolate <=> 10-Formyltetrahydrofolate. 5,10-Methenyltetrahydrofolate + H2O <=> 10-Formyltetrahydrofolate + H+ (R01655, EC 3.5.4.9). Catalysed by methylenetetrahydrofolate dehydrogenase (NADP+) / methenyltetrahydrofolate cyclohydrolase: EJC51_07180, EJC51_29865, EJC51_41710, EJC51_43245.
Step 4: 10-Formyltetrahydrofolate => Tetrahydrofolate. Reaction R00943. No gene is listed for this step.

## Further reactions
* 1,4-Dihydroxy-2-naphthoyl-CoA => 1,4-Dihydroxy-2-naphthoate. 1,4-Dihydroxy-2-naphthoyl-CoA + H2O <=> 1,4-Dihydroxy-2-naphthoate + CoA (R07262, EC 3.1.2.28). Catalysed by 1,4-dihydroxy-2-naphthoyl-CoA hydrolase: EJC51_43515.
* Malonyl-[acp] methyl ester => 3-Ketoglutaryl-[acp] methyl ester. Malonyl-[acp] methyl ester + Malonyl-[acyl-carrier protein] <=> 3-Ketoglutaryl-[acp] methyl ester + CO2 + Acyl-carrier protein (R10115, EC 2.3.1.179). Catalysed by 3-oxoacyl-[acyl-carrier-protein] synthase II: EJC51_15825, EJC51_32635, EJC51_43440.
* 3-Ketoglutaryl-[acp] methyl ester => 3-Hydroxyglutaryl-[acp] methyl ester. 3-Ketoglutaryl-[acp] methyl ester + NADPH + H+ <=> 3-Hydroxyglutaryl-[acp] methyl ester + NADP+ (R10116, EC 1.1.1.100). Catalysed by 3-oxoacyl-[acyl-carrier protein] reductase: EJC51_00635, EJC51_02035, EJC51_03250, EJC51_05455, EJC51_08850, EJC51_09200, fabG (EJC51_12125), EJC51_12270, EJC51_28200, EJC51_32230, EJC51_34895, EJC51_37490, EJC51_43835, EJC51_44145, EJC51_45785.
* Glutaryl-[acp] methyl ester => 3-Ketopimeloyl-[acp] methyl ester. Glutaryl-[acp] methyl ester + Malonyl-[acyl-carrier protein] <=> 3-Ketopimeloyl-[acp] methyl ester + CO2 + Acyl-carrier protein (R10119, EC 2.3.1.179). Catalysed by 3-oxoacyl-[acyl-carrier-protein] synthase II: EJC51_15825, EJC51_32635, EJC51_43440.
* 3-Ketopimeloyl-[acp] methyl ester => 3-Hydroxypimeloyl-[acp] methyl ester. 3-Ketopimeloyl-[acp] methyl ester + NADPH + H+ <=> 3-Hydroxypimeloyl-[acp] methyl ester + NADP+ (R10120, EC 1.1.1.100). Catalysed by 3-oxoacyl-[acyl-carrier protein] reductase: EJC51_00635, EJC51_02035, EJC51_03250, EJC51_05455, EJC51_08850, EJC51_09200, fabG, EJC51_12270, EJC51_28200, EJC51_32230, EJC51_34895, EJC51_37490, EJC51_43835, EJC51_44145, EJC51_45785.
* Demethylmenaquinol => Menaquinol. Demethylmenaquinol + S-Adenosyl-L-methionine <=> Menaquinol + S-Adenosyl-L-homocysteine (R09736, EC 2.1.1.163). Catalysed by demethylmenaquinone methyltransferase / 2-methoxy-6-polyprenyl-1,4-benzoquinol methylase: EJC51_28495.
* 4-Hydroxybenzoate + all-trans-Polyprenyl diphosphate => 4-Hydroxy-3-polyprenylbenzoate. all-trans-Polyprenyl diphosphate + 4-Hydroxybenzoate <=> 4-Hydroxy-3-polyprenylbenzoate + Diphosphate (R05000, EC 2.5.1.39). Catalysed by 4-hydroxybenzoate polyprenyltransferase: EJC51_28140.
* 4-Hydroxy-3-polyprenylbenzoate => 2-Polyprenylphenol. 2-Polyprenylphenol + CO2 <=> 4-Hydroxy-3-polyprenylbenzoate (R04985, EC 4.1.1.98). Catalysed by 4-hydroxy-3-polyprenylbenzoate decarboxylase: EJC51_28135; flavin prenyltransferase: EJC51_28145.
* 2-Methoxy-6-all-trans-polyprenyl-1,4-benzoquinol => 5-Methoxy-2-methyl-3-(all-trans-polyprenyl)benzene-1,4-diol. S-Adenosyl-L-methionine + 2-Methoxy-6-all-trans-polyprenyl-1,4-benzoquinol <=> S-Adenosyl-L-homocysteine + 5-Methoxy-2-methyl-3-(all-trans-polyprenyl)benzene-1,4-diol (R09737, EC 2.1.1.201). Catalysed by demethylmenaquinone methyltransferase / 2-methoxy-6-polyprenyl-1,4-benzoquinol methylase: EJC51_28495.
* D-Fructose 6-phosphate => D-Mannose 6-phosphate. D-Mannose 6-phosphate <=> D-Fructose 6-phosphate (R00772, EC 5.3.1.8). Catalysed by mannose-6-phosphate isomerase: manA (EJC51_20680).
* D-Mannose 1-phosphate => GDP-mannose. GTP + D-Mannose 1-phosphate <=> Diphosphate + GDP-mannose (R00885, EC 2.7.7.13). Catalysed by mannose-1-phosphate guanylyltransferase: EJC51_20745.
* 7,8-Dihydroneopterin => 6-(Hydroxymethyl)-7,8-dihydropterin. 7,8-Dihydroneopterin <=> Glycolaldehyde + 6-(Hydroxymethyl)-7,8-dihydropterin (R03504, EC 4.1.2.25). Catalysed by 7,8-dihydroneopterin aldolase/epimerase/oxygenase: folB (EJC51_27345).
* 6-(Hydroxymethyl)-7,8-dihydropterin => Dihydropteroate. 6-(Hydroxymethyl)-7,8-dihydropterin + 4-Aminobenzoate <=> Dihydropteroate + H2O (R03066, EC 2.5.1.15). Catalysed by dihydropteroate synthase: folP (EJC51_07160), folP (EJC51_27355).
* 6-Hydroxymethyl-7,8-dihydropterin diphosphate => Dihydropteroate. 6-Hydroxymethyl-7,8-dihydropterin diphosphate + 4-Aminobenzoate <=> Diphosphate + Dihydropteroate (R03067, EC 2.5.1.15). Catalysed by dihydropteroate synthase: folP.
* Dihydropteroate => Dihydrofolate. ATP + Dihydropteroate + L-Glutamate <=> ADP + Orthophosphate + Dihydrofolate (R02237, EC 6.3.2.12, 6.3.2.17). Catalysed by dihydrofolate synthase / folylpolyglutamate synthase: EJC51_17225.
* D-Glucose 1-phosphate => UDP-glucose. UTP + D-Glucose 1-phosphate <=> Diphosphate + UDP-glucose (R00289, EC 2.7.7.9). Catalysed by UTP--glucose-1-phosphate uridylyltransferase: galU (EJC51_21650).
* UDP-glucose => UDP-glucuronate. UDP-glucose + H2O + 2 NAD+ <=> UDP-glucuronate + 2 NADH + 2 H+ (R00286, EC 1.1.1.22). Catalysed by UDPglucose 6-dehydrogenase: EJC51_20815.
* 2-Oxo-3-hydroxy-4-phosphobutanoate <=> O-Phospho-4-hydroxy-L-threonine. O-Phospho-4-hydroxy-L-threonine + 2-Oxoglutarate <=> 2-Oxo-3-hydroxy-4-phosphobutanoate + L-Glutamate (R05085, EC 2.6.1.52). Catalysed by phosphoserine aminotransferase: serC (EJC51_22550).
* Pyridoxine phosphate => Pyridoxal phosphate. Pyridoxine phosphate + Oxygen <=> Hydrogen peroxide + Pyridoxal phosphate (R00278, EC 1.4.3.5). Catalysed by pyridoxamine 5'-phosphate oxidase: EJC51_22225, pdxH (EJC51_22455).
* (2S)-2-Phospholactate => (2S)-Lactyl-2-diphospho-5'-guanosine. (2S)-2-Phospholactate + GTP <=> (2S)-Lactyl-2-diphospho-5'-guanosine + Diphosphate (R09397, EC 2.7.7.68). Catalysed by 2-phospho-L-lactate/phosphoenolpyruvate guanylyltransferase: cofC (EJC51_34045).
* (2S)-Lactyl-2-diphospho-5'-guanosine + 7,8-Didemethyl-8-hydroxy-5-deazariboflavin => Coenzyme F420-0. 7,8-Didemethyl-8-hydroxy-5-deazariboflavin + (2S)-Lactyl-2-diphospho-5'-guanosine <=> Coenzyme F420-0 + GMP (R09398, EC 2.7.8.28). Catalysed by LPPG:FO 2-phospho-L-lactate transferase: EJC51_20730.
* (2R)-O-Phospho-3-sulfolactate => (2R)-3-Sulfolactate. (2R)-O-Phospho-3-sulfolactate + H2O <=> (2R)-3-Sulfolactate + Orthophosphate (R05789, EC 3.1.3.71). Catalysed by 2-phosphosulfolactate phosphatase: EJC51_04325.
* 3-Aminopropanal => beta-Alanine. 3-Aminopropanal + NAD+ + H2O <=> beta-Alanine + NADH + H+ (R00904, EC 1.2.1.3). Catalysed by aldehyde dehydrogenase (NAD+): EJC51_02500, EJC51_06010, EJC51_11390, EJC51_15450, EJC51_27245, EJC51_30435.
* 8-Amino-7-(carboxyamino)nonanoate => Dethiobiotin. 8-Amino-7-(carboxyamino)nonanoate + ATP <=> Dethiobiotin + ADP + Orthophosphate (R12934, EC 6.3.3.3). Catalysed by dethiobiotin synthetase: bioD.
* D-Ribose 5-phosphate + D-Glyceraldehyde 3-phosphate + L-Glutamine => Pyridoxal phosphate. D-Ribose 5-phosphate + D-Glyceraldehyde 3-phosphate + L-Glutamine <=> Pyridoxal phosphate + L-Glutamate + 3 H2O + Orthophosphate (R10089, EC 4.3.3.6). Catalysed by pyridoxal 5'-phosphate synthase pdxS subunit: pdxS (EJC51_10180); pyridoxal 5'-phosphate synthase pdxT subunit: pdxT (EJC51_10175).
* 7,8-Dihydroneopterin 3'-triphosphate => 7,8-Dihydroneopterin. 7,8-Dihydroneopterin 3'-triphosphate + 3 H2O <=> 7,8-Dihydroneopterin + 3 Orthophosphate (R04620, EC 3.1.3.1). Catalysed by alkaline phosphatase D: EJC51_08815, EJC51_13945, EJC51_15070, EJC51_17075.
* Chorismate => 4-Amino-4-deoxychorismate. Chorismate + L-Glutamine <=> 4-Amino-4-deoxychorismate + L-Glutamate (R01716, EC 2.6.1.85). Catalysed by para-aminobenzoate synthetase component II: EJC51_24950; para-aminobenzoate synthetase component I: EJC51_10325; para-aminobenzoate synthetase: pabB (EJC51_24850).
* Phylloquinone => Phylloquinol. Phylloquinone + NADH + H+ <=> Phylloquinol + NAD+ (R03816, EC 1.6.5.2). Catalysed by NAD(P)H dehydrogenase (quinone): EJC51_26750; NAD(P)H dehydrogenase (quinone): EJC51_02000, EJC51_34150; NAD(P)H dehydrogenase (quinone): EJC51_01825, EJC51_06845, EJC51_15350, EJC51_28735, EJC51_45305.
* Heme => Heme O. Heme + H2O + trans,trans-Farnesyl diphosphate <=> Heme O + Diphosphate (R07411, EC 2.5.1.141). Catalysed by heme o synthase: EJC51_12875.
* Heme O => Heme A. Heme O + H2O + 2 Acceptor <=> Heme A + 2 Reduced acceptor (R07412, EC 1.17.99.9). Catalysed by heme a synthase: EJC51_12855.
* GTP => 7,8-Dihydroneopterin 3'-triphosphate. GTP + H2O <=> 7,8-Dihydroneopterin 3'-triphosphate + Formate (R00424, EC 3.5.4.16). Catalysed by GTP cyclohydrolase IA: folE (EJC51_27330).
* 4-Methyl-5-(2-phosphooxyethyl)thiazole + 4-Amino-5-hydroxymethyl-2-methylpyrimidine diphosphate => Thiamin monophosphate. 4-Amino-5-hydroxymethyl-2-methylpyrimidine diphosphate + 4-Methyl-5-(2-phosphooxyethyl)thiazole <=> Diphosphate + Thiamin monophosphate (R03223, EC 2.5.1.3). Catalysed by thiamine-phosphate pyrophosphorylase: EJC51_14155.
* Menaquinone => Menaquinol. Menaquinone + H+ + NADH <=> Menaquinol + NAD+ (R02964, EC 1.6.5.2). Catalysed by NAD(P)H dehydrogenase (quinone): EJC51_26750; NAD(P)H dehydrogenase (quinone): EJC51_02000, EJC51_34150; NAD(P)H dehydrogenase (quinone): EJC51_01825, EJC51_06845, EJC51_15350, EJC51_28735, EJC51_45305.
* NAD+ => NADP+. ATP + NAD+ <=> ADP + NADP+ (R00104, EC 2.7.1.23). Catalysed by NAD+ kinase: EJC51_11920.
* Tetrahydrofolate <=> THF-L-glutamate. ATP + Tetrahydrofolate + L-Glutamate <=> ADP + Orthophosphate + THF-L-glutamate (R00942, EC 6.3.2.17). Catalysed by dihydrofolate synthase / folylpolyglutamate synthase: EJC51_17225.
* 4-Amino-5-hydroxymethyl-2-methylpyrimidine => 4-Amino-2-methyl-5-(phosphooxymethyl)pyrimidine. ATP + 4-Amino-5-hydroxymethyl-2-methylpyrimidine <=> ADP + 4-Amino-2-methyl-5-(phosphooxymethyl)pyrimidine (R03471, EC 2.7.1.49). Catalysed by hydroxymethylpyrimidine/phosphomethylpyrimidine kinase: thiD.
* Enzyme N6-(dihydrolipoyl)lysine <=> Enzyme N6-(lipoyl)lysine. Enzyme N6-(dihydrolipoyl)lysine + NAD+ <=> Enzyme N6-(lipoyl)lysine + NADH + H+ (R07618, EC 1.8.1.4). Catalysed by dihydrolipoyl dehydrogenase: lpdA (EJC51_14570), lpdA (EJC51_37085).
* L-Methionine => S-Adenosyl-L-methionine. Orthophosphate + Diphosphate + S-Adenosyl-L-methionine <=> ATP + L-Methionine + H2O (R00177, EC 2.5.1.6). Catalysed by S-adenosylmethionine synthetase: EJC51_09935.
* Nicotinamide => Nicotinate. Nicotinamide + H2O <=> Nicotinate + Ammonia (R01268, EC 3.5.1.19). Catalysed by nicotinamidase/pyrazinamidase: EJC51_19895.
* Nicotinate => Nicotinate D-ribonucleotide. Nicotinate D-ribonucleotide + Diphosphate + ADP + Orthophosphate <=> Nicotinate + 5-Phospho-alpha-D-ribose 1-diphosphate + ATP + H2O + H+ (R01724, EC 6.3.4.21). Catalysed by nicotinate phosphoribosyltransferase: EJC51_19890.
* Cob(I)alamin => Cobamide coenzyme. ATP + Cob(I)alamin <=> Triphosphate + Cobamide coenzyme (R01492, EC 2.5.1.17). Catalysed by cob(I)alamin adenosyltransferase: EJC51_32910; cob(I)alamin adenosyltransferase: cobO.
* 3-(4-Hydroxyphenyl)pyruvate => Homogentisate. 3-(4-Hydroxyphenyl)pyruvate + Oxygen <=> Homogentisate + CO2 (R02521, EC 1.13.11.27). Catalysed by 4-hydroxyphenylpyruvate dioxygenase: hppD (EJC51_19960), hppD (EJC51_42815).
* L-Cysteine => [Enzyme]-S-sulfanylcysteine. [Enzyme]-cysteine + L-Cysteine <=> [Enzyme]-S-sulfanylcysteine + L-Alanine (R07460, EC 2.8.1.7). Catalysed by cysteine desulfurase: EJC51_14425, EJC51_18555, EJC51_33590.
* Octanoic acid => [Lipoyl-carrier protein E2]-N6-octanoyl-L-lysine. ATP + Octanoic acid + Lipoyl-carrier protein E2 <=> [Lipoyl-carrier protein E2]-N6-octanoyl-L-lysine + AMP + Diphosphate (R12429, EC 6.3.1.20). Catalysed by lipoate---protein ligase: EJC51_43560.
* THF-polyglutamate <=> THF-polyglutamate. ATP + THF-polyglutamate(n) + L-Glutamate <=> ADP + Orthophosphate + THF-polyglutamate(n+1) (R04241, EC 6.3.2.17). Catalysed by dihydrofolate synthase / folylpolyglutamate synthase: EJC51_17225.

## Other genes on the map
* folK (EJC51_27340): 2-amino-4-hydroxy-6-hydroxymethyldihydropteridine diphosphokinase [K00950; EC 2.7.6.3]

## Modules complete in this genome
* Adenine ribonucleotide biosynthesis, IMP => ADP,ATP (M00049)
* Pyrimidine ribonucleotide biosynthesis, UMP => UDP/UTP,CDP/CTP (M00052)
* NAD biosynthesis, aspartate => quinolinate => NAD (M00115)
* Pantothenate biosynthesis, valine/L-aspartate => pantothenate (M00119)
* Coenzyme A biosynthesis, pantothenate => CoA (M00120)
* Cobalamin biosynthesis, cobyrinate a,c-diamide => cobalamin (M00122)
* Biotin biosynthesis, pimeloyl-ACP/CoA => biotin (M00123)
* Siroheme biosynthesis, glutamyl-tRNA => siroheme (M00846)
* Lipoic acid biosynthesis, plants and bacteria, octanoyl-ACP => dihydrolipoyl-E2/H (M00881)
* Heme biosynthesis, bacteria, glutamyl-tRNA => coproporphyrin III => heme (M00926)
* Pyridoxal phosphate biosynthesis, R5P + glyceraldehyde-3P + glutamine => pyridoxal-P (M00916)
* Menaquinone biosynthesis, futalosine pathway (M00930)
